Pichia pastoris genome-scale metabolic model (pkocabas80/iPichia2): NAD Biosynthesis
Organism: Komagataella pastoris
21 reactions and 6 genes.

1. NAD nucleosidase, mitochondrial, EC 3.2.2.5
   H2O + nad+ => h+ + nicotinamide + adp-ribose  (mitochondria)

2. nicotinamidase, reversible, mitochondrial, EC 3.5.1.19
   H2O + nicotinamide <=> ammonium + nicotinate  (mitochondria)

3. NAPRTase, mitochondrial, EC 2.4.2.11
   h+ + nicotinate + 5-phospho-alpha-d-ribose 1-diphosphate => diphosphate + nicotinate d-ribonucleotide  (mitochondria)

4. nicotinate-nucleotide adenylyltransferase, mitochondrial, EC 2.7.7.1
   h+ + ATP + nicotinate d-ribonucleotide => diphosphate + deamino-nad+  (mitochondria)

5. NADP phosphatase, EC 3.1.3.-
   H2O + NADP+ => phosphate + nad+  (mitochondria)

6. purine-nucleoside phosphorylase, EC 2.4.2.1
   phosphate + n-ribosylnicotinamide <=> h+ + nicotinamide + alpha-d-ribose 1-phosphate  (cytosol)
   Genes: PAS_chr1-1_0132

7. Nicotinamide N-methyltransferase, EC 2.1.1.1
   nicotinamide + s-adenosyl-l-methionine => s-adenosyl-l-homocysteine + 1-methylnicotinamide  (cytosol)

8. nicotinamidase, reversible, EC 3.5.1.19
   H2O + nicotinamide <=> ammonium + nicotinate  (cytosol)

9. NAPRTase, EC 2.4.2.11
   h+ + 5-phospho-alpha-d-ribose 1-diphosphate + nicotinate => diphosphate + nicotinate d-ribonucleotide  (cytosol)

10. nicotinate-nucleotide adenylyltransferase, EC 2.7.7.1
   h+ + ATP + nicotinate d-ribonucleotide => diphosphate + deamino-nad+  (cytosol)

11. NAD synthase (nh3), EC 6.3.5.1
   ammonium + ATP + deamino-nad+ => diphosphate + h+ + nad+ + AMP  (cytosol)
   Genes: PAS_chr4_0233

12. nicotinate-nucleotide diphosphorylase (carboxylating), mitochondrial, EC 2.4.2.19
   2 h+ + 5-phospho-alpha-d-ribose 1-diphosphate + quinolinate => diphosphate + CO2 + nicotinate d-ribonucleotide  (mitochondria)

13. purine-nucleoside phosphorylase (Adenosine), mitochondrial, EC 2.4.2.1
   phosphate + adenosine <=> adenine + alpha-d-ribose 1-phosphate  (mitochondria)

14. purine-nucleoside phosphorylase (Guanosine), mitochondrial, EC 2.4.2.1
   phosphate + guanosine <=> alpha-d-ribose 1-phosphate + guanine  (mitochondria)

15. ribosylnicotinamide kinase, EC 2.7.1.22
   ATP + n-ribosylnicotinamide => h+ + ADP + nicotinamide d-ribonucleotide  (cytosol)
   Genes: PAS_chr2-2_0359

16. nicotinamide-nucleotide adenylyltransferase, EC 2.7.7.1
   h+ + ATP + nicotinamide d-ribonucleotide => diphosphate + nad+  (cytosol)

17. NAD synthase (nh3), nuclear, EC 6.3.1.5
   ATP + ammonium + deamino-nad+ => h+ + diphosphate + AMP + nad+  (nucleus)

18. NAD kinase, EC 2.7.1.23
   ATP + nad+ => h+ + ADP + NADP+  (cytosol)
   Genes: PAS_chr4_0912 or PAS_chr1-4_0124

19. NAD kinase, mitochondrial, EC 2.7.1.23
   ATP + nad+ => h+ + ADP + NADP+  (mitochondria)
   Genes: PAS_chr1-4_0124 or PAS_chr4_0912

20. nicotinamide-nucleotide adenylyltransferase, mitochondrial, EC 2.7.7.1
   h+ + ATP + nicotinamide d-ribonucleotide => diphosphate + nad+  (mitochondria)

21. nicotinate-nucleotide diphosphorylase (carboxylating), EC 2.4.2.19
   2 h+ + 5-phospho-alpha-d-ribose 1-diphosphate + quinolinate => diphosphate + CO2 + nicotinate d-ribonucleotide  (cytosol)
   Genes: PAS_chr3_0915

Genes: PAS_chr1-1_0132, PAS_chr2-2_0359, PAS_chr4_0912, PAS_chr1-4_0124, PAS_chr4_0233, PAS_chr3_0915